Biosynthesis of cofactors - Marinomonas sp. THO17
KEGG pathway math01240
Organism: Marinomonas sp. THO17 (Prokaryotes > Bacteria > other Gammaproteobacteria > Marinomonas)
Projected from a reference pathway through KEGG orthologs, so not all of it need apply to this organism.
Only part of this genome's gene assignments is listed here.
Class: Pathway map

Heme biosynthesis, plants and bacteria, glutamate => heme (module M00121, complete in this genome)
1. L-Glutamate => L-Glutamyl-tRNA(Glu). tRNA(Glu) + L-Glutamate + ATP <=> L-Glutamyl-tRNA(Glu) + Diphosphate + AMP (R05578, EC 6.1.1.17). Catalysed by glutamyl-tRNA synthetase: gltX (THO17_10440).
2. L-Glutamyl-tRNA(Glu) => (S)-4-Amino-5-oxopentanoate. L-Glutamyl-tRNA(Glu) + NADPH + H+ <=> (S)-4-Amino-5-oxopentanoate + tRNA(Glu) + NADP+ (R04109, EC 1.2.1.70). Catalysed by glutamyl-tRNA reductase: hemA (THO17_15780).
3. (S)-4-Amino-5-oxopentanoate => 5-Aminolevulinate. 5-Aminolevulinate <=> (S)-4-Amino-5-oxopentanoate (R02272, EC 5.4.3.8). Catalysed by glutamate-1-semialdehyde 2,1-aminomutase: hemL (THO17_32490).
4. 5-Aminolevulinate => Porphobilinogen. 2 5-Aminolevulinate <=> Porphobilinogen + 2 H2O (R00036, EC 4.2.1.24). Catalysed by porphobilinogen synthase: hemB (THO17_27730).
5. Porphobilinogen => Hydroxymethylbilane. 4 Porphobilinogen + H2O <=> Hydroxymethylbilane + 4 Ammonia (R00084, EC 2.5.1.61). Catalysed by hydroxymethylbilane synthase: hemC (THO17_15680).
6. Hydroxymethylbilane => Uroporphyrinogen III. Reaction R03165.
7. Uroporphyrinogen III => Coproporphyrinogen III. Uroporphyrinogen III <=> Coproporphyrinogen III + 4 CO2 (R03197, EC 4.1.1.37). Catalysed by uroporphyrinogen decarboxylase: hemE (THO17_30960).
8. Coproporphyrinogen III => Protoporphyrinogen IX. Coproporphyrinogen III + Oxygen <=> Protoporphyrinogen IX + 2 CO2 + 2 H2O (R03220, EC 1.3.3.3). Catalysed by coproporphyrinogen III oxidase: hemF (THO17_22500). Alternatively: Coproporphyrinogen III + 2 S-Adenosyl-L-methionine <=> Protoporphyrinogen IX + 2 CO2 + 2 L-Methionine + 2 5'-Deoxyadenosine (R06895, EC 1.3.98.3). Catalysed by oxygen-independent coproporphyrinogen III oxidase: hemN (THO17_04570).
9. Protoporphyrinogen IX => Protoporphyrin. Protoporphyrinogen IX + 3 Quinone <=> Protoporphyrin + 3 Hydroquinone (R09489, EC 1.3.5.3). Catalysed by menaquinone-dependent protoporphyrinogen oxidase: hemG (THO17_34290).
10. Protoporphyrin => Heme. Protoporphyrin + Fe2+ <=> Heme + 2 H+ (R00310, EC 4.98.1.1). Catalysed by protoporphyrin/coproporphyrin ferrochelatase: hemH (THO17_04380).

Cobalamin biosynthesis, cobyrinate a,c-diamide => cobalamin (module M00122, complete in this genome)
1. Cob(II)yrinate a,c diamide => Adenosyl cobyrinate a,c diamide. 2 ATP + 2 Cob(II)yrinate a,c diamide + [Reduced NADPH---hemoprotein reductase] <=> 2 Triphosphate + 2 Adenosyl cobyrinate a,c diamide + [Oxidized NADPH---hemoprotein reductase] (R12184, EC 2.5.1.17). Catalysed by cob(I)alamin adenosyltransferase: cobO_1 (THO17_03940), cobO_2 (THO17_33770).
2. Adenosyl cobyrinate a,c diamide => Adenosyl cobyrinate hexaamide. Reaction R05225.
3. Adenosyl cobyrinate hexaamide => Adenosyl cobinamide. ATP + Adenosyl cobyrinate hexaamide + (R)-1-Aminopropan-2-ol <=> ADP + Orthophosphate + Adenosyl cobinamide (R07302, EC 6.3.1.10). Catalysed by adenosylcobinamide-phosphate synthase: cbiB (THO17_17710).
4. Adenosyl cobinamide => Adenosyl cobinamide phosphate. Adenosyl cobinamide + ATP <=> Adenosyl cobinamide phosphate + ADP (R05221, EC 2.7.1.156). Catalysed by adenosylcobinamide kinase / adenosylcobinamide-phosphate guanylyltransferase: cobU (THO17_17690). Alternatively: Adenosyl cobinamide + GTP <=> Adenosyl cobinamide phosphate + GDP (R06558, EC 2.7.1.156). Catalysed by adenosylcobinamide kinase / adenosylcobinamide-phosphate guanylyltransferase: cobU.
- Alternative to steps 3-4: Adenosyl cobyrinate hexaamide => Adenosyl cobinamide phosphate. Adenosyl cobyrinate hexaamide + D-1-Aminopropan-2-ol O-phosphate + ATP <=> Adenosyl cobinamide phosphate + ADP + Orthophosphate (R06529, EC 6.3.1.10). Catalysed by adenosylcobinamide-phosphate synthase: cbiB.
5. Adenosyl cobinamide phosphate => Adenosine-GDP-cobinamide. Adenosyl cobinamide phosphate + GTP <=> Adenosine-GDP-cobinamide + Diphosphate (R05222, EC 2.7.7.62). Catalysed by adenosylcobinamide kinase / adenosylcobinamide-phosphate guanylyltransferase: cobU.
6. New starting compound: Dimethylbenzimidazole => N1-(5-Phospho-alpha-D-ribosyl)-5,6-dimethylbenzimidazole. Nicotinate D-ribonucleotide + Dimethylbenzimidazole <=> Nicotinate + N1-(5-Phospho-alpha-D-ribosyl)-5,6-dimethylbenzimidazole + H+ (R04148, EC 2.4.2.21). Catalysed by nicotinate-nucleotide--dimethylbenzimidazole phosphoribosyltransferase: cobT (THO17_33730).
7. N1-(5-Phospho-alpha-D-ribosyl)-5,6-dimethylbenzimidazole => alpha-Ribazole. N1-(5-Phospho-alpha-D-ribosyl)-5,6-dimethylbenzimidazole + H2O <=> alpha-Ribazole + Orthophosphate (R04594, EC 3.1.3.73). Catalysed by alpha-ribazole phosphatase: cobC (THO17_33750).
8. Adenosine-GDP-cobinamide + alpha-Ribazole => Cobamide coenzyme. Cobamide coenzyme + GMP <=> Adenosine-GDP-cobinamide + alpha-Ribazole (R05223, EC 2.7.8.26). Catalysed by adenosylcobinamide-GDP ribazoletransferase: THO17_33740.

Pyridoxal phosphate biosynthesis, erythrose-4P => pyridoxal-P (module M00124, complete in this genome)
1. D-Erythrose 4-phosphate <=> 4-Phospho-D-erythronate. D-Erythrose 4-phosphate + NAD+ + H2O <=> 4-Phospho-D-erythronate + NADH + H+ (R01825, EC 1.2.1.72). Catalysed by D-erythrose 4-phosphate dehydrogenase: epd (THO17_24160).
2. 4-Phospho-D-erythronate <=> 2-Oxo-3-hydroxy-4-phosphobutanoate. 4-Phospho-D-erythronate + NAD+ <=> 2-Oxo-3-hydroxy-4-phosphobutanoate + NADH + H+ (R04210, EC 1.1.1.290). Catalysed by erythronate-4-phosphate dehydrogenase: pdxB (THO17_04970).
3. 2-Oxo-3-hydroxy-4-phosphobutanoate <=> O-Phospho-4-hydroxy-L-threonine. O-Phospho-4-hydroxy-L-threonine + 2-Oxoglutarate <=> 2-Oxo-3-hydroxy-4-phosphobutanoate + L-Glutamate (R05085, EC 2.6.1.52). Catalysed by phosphoserine aminotransferase: serC (THO17_10240).
4. O-Phospho-4-hydroxy-L-threonine => 2-Amino-3-oxo-4-phosphonooxybutyrate. O-Phospho-4-hydroxy-L-threonine + NAD+ <=> 2-Amino-3-oxo-4-phosphonooxybutyrate + NADH + H+ (R05681, EC 1.1.1.262). Catalysed by 4-hydroxythreonine-4-phosphate dehydrogenase: pdxA (THO17_29890).
5. 2-Amino-3-oxo-4-phosphonooxybutyrate => 3-Amino-2-oxopropyl phosphate. 2-Amino-3-oxo-4-phosphonooxybutyrate <=> 3-Amino-2-oxopropyl phosphate + CO2 (R07406, EC 1.1.1.262). Catalysed by 4-hydroxythreonine-4-phosphate dehydrogenase: pdxA.
6. 3-Amino-2-oxopropyl phosphate => Pyridoxine phosphate. Reaction R05838.
7. Pyridoxine phosphate => Pyridoxal phosphate. Pyridoxine phosphate + Oxygen <=> Hydrogen peroxide + Pyridoxal phosphate (R00278, EC 1.4.3.5). Catalysed by pyridoxamine 5'-phosphate oxidase: pdxH (THO17_12010).

Pantothenate biosynthesis, valine/L-aspartate => pantothenate (module M00119, complete in this genome)
1. L-Valine <=> 3-Methyl-2-oxobutanoic acid. L-Valine + 2-Oxoglutarate <=> 3-Methyl-2-oxobutanoic acid + L-Glutamate (R01214, EC 2.6.1.42). Catalysed by branched-chain amino acid aminotransferase: ilvE (THO17_35470).
2. 3-Methyl-2-oxobutanoic acid => 2-Dehydropantoate. 5,10-Methylenetetrahydrofolate + 3-Methyl-2-oxobutanoic acid + H2O <=> Tetrahydrofolate + 2-Dehydropantoate (R01226, EC 2.1.2.11). Catalysed by 3-methyl-2-oxobutanoate hydroxymethyltransferase: panB (THO17_19960).
3. 2-Dehydropantoate => (R)-Pantoate. (R)-Pantoate + NADP+ <=> 2-Dehydropantoate + NADPH + H+ (R02472, EC 1.1.1.169). Catalysed by 2-dehydropantoate 2-reductase: panE (THO17_05640).
4. New starting compound: L-Aspartate => beta-Alanine. L-Aspartate <=> beta-Alanine + CO2 (R00489, EC 4.1.1.11). Catalysed by aspartate 1-decarboxylase: THO17_31840.
5. (R)-Pantoate + beta-Alanine => Pantothenate. ATP + (R)-Pantoate + beta-Alanine <=> AMP + Diphosphate + Pantothenate (R02473, EC 6.3.2.1). Catalysed by pantoate--beta-alanine ligase: panC (THO17_19970).

Biotin biosynthesis, pimeloyl-ACP/CoA => biotin (module M00123, complete in this genome)
1. Pimeloyl-[acyl-carrier protein] => 8-Amino-7-oxononanoate. Pimeloyl-[acyl-carrier protein] + L-Alanine <=> 8-Amino-7-oxononanoate + Acyl-carrier protein + CO2 (R10124, EC 2.3.1.47). Catalysed by 8-amino-7-oxononanoate synthase: bioF (THO17_14930).
2. New starting compound: Pimeloyl-CoA => 8-Amino-7-oxononanoate. Pimeloyl-CoA + L-Alanine <=> 8-Amino-7-oxononanoate + CoA + CO2 (R03210, EC 2.3.1.47). Catalysed by 8-amino-7-oxononanoate synthase: bioF.
3. 8-Amino-7-oxononanoate => 7,8-Diaminononanoate. S-Adenosyl-L-methionine + 8-Amino-7-oxononanoate <=> S-Adenosyl-4-methylthio-2-oxobutanoate + 7,8-Diaminononanoate (R03231, EC 2.6.1.62). Catalysed by adenosylmethionine---8-amino-7-oxononanoate aminotransferase: bioA (THO17_14960).
4. 7,8-Diaminononanoate => Dethiobiotin. ATP + 7,8-Diaminononanoate + CO2 <=> ADP + Orthophosphate + Dethiobiotin (R03182, EC 6.3.3.3). Catalysed by dethiobiotin synthetase: bioD (THO17_14900).
5. Dethiobiotin => Biotin. Dethiobiotin + Sulfur donor + 2 S-Adenosyl-L-methionine + 2 e- + 2 H+ <=> Biotin + 2 L-Methionine + 2 5'-Deoxyadenosine (R01078, EC 2.8.1.6). Catalysed by biotin synthase: bioB (THO17_14940).

Lipoic acid biosynthesis, plants and bacteria, octanoyl-ACP => dihydrolipoyl-E2/H (module M00881, complete in this genome)
1. Octanoyl-[acp] => [Lipoyl-carrier protein E2]-N6-octanoyl-L-lysine. Octanoyl-[acp] + Lipoyl-carrier protein E2 <=> [Lipoyl-carrier protein E2]-N6-octanoyl-L-lysine + Acyl-carrier protein (R12427, EC 2.3.1.181). Catalysed by lipoyl(octanoyl) transferase: lipB (THO17_10070).
2. [Lipoyl-carrier protein E2]-N6-octanoyl-L-lysine => Enzyme N6-(dihydrolipoyl)lysine. [Lipoyl-carrier protein E2]-N6-octanoyl-L-lysine + [Fe-S] cluster scaffold protein carrying a [4Fe-4S]2+ cluster + 2 S-Adenosyl-L-methionine + 2 Reduced [2Fe-2S] ferredoxin + 8 H+ <=> Enzyme N6-(dihydrolipoyl)lysine + [Fe-S] cluster scaffold protein + 2 Hydrogen sulfide + 4 Fe2+ + 2 L-Methionine + 2 5'-Deoxyadenosine + 2 Oxidized [2Fe-2S] ferredoxin (R12423, EC 2.8.1.8). Catalysed by lipoyl synthase: lipA (THO17_10060).
3. From the substrate of step 1: Octanoyl-[acp] => [Glycine cleavage system H]-N6-octanoyl-L-lysine. Octanoyl-[acp] + Glycine cleavage system H <=> [Glycine cleavage system H]-N6-octanoyl-L-lysine + Acyl-carrier protein (R12428, EC 2.3.1.181). Catalysed by lipoyl(octanoyl) transferase: lipB.
4. [Glycine cleavage system H]-N6-octanoyl-L-lysine => Dihydrolipoylprotein. [Glycine cleavage system H]-N6-octanoyl-L-lysine + [Fe-S] cluster scaffold protein carrying a [4Fe-4S]2+ cluster + 2 S-Adenosyl-L-methionine + 2 Reduced [2Fe-2S] ferredoxin + 8 H+ <=> Dihydrolipoylprotein + [Fe-S] cluster scaffold protein + 2 Hydrogen sulfide + 4 Fe2+ + 2 L-Methionine + 2 5'-Deoxyadenosine + 2 Oxidized [2Fe-2S] ferredoxin (R12424, EC 2.8.1.8). Catalysed by lipoyl synthase: lipA.

Adenine ribonucleotide biosynthesis, IMP => ADP,ATP (module M00049, complete in this genome)
1. IMP => N6-(1,2-Dicarboxyethyl)-AMP. Reaction R01135.
2. N6-(1,2-Dicarboxyethyl)-AMP => AMP. N6-(1,2-Dicarboxyethyl)-AMP <=> Fumarate + AMP (R01083, EC 4.3.2.2). Catalysed by adenylosuccinate lyase: purB (THO17_12950).
3. AMP => ADP. ATP + AMP <=> 2 ADP (R00127, EC 2.7.4.3). Catalysed by adenylate kinase: adk (THO17_31770).
4. ADP => ATP. ATP + NDP <=> ADP + Nucleoside triphosphate (R00331, EC 2.7.4.6). Catalysed by nucleoside-diphosphate kinase: ndk (THO17_33550).

Glutathione biosynthesis, glutamate => glutathione (module M00118, complete in this genome)
1. L-Glutamate => gamma-L-Glutamyl-L-cysteine. ATP + L-Glutamate + L-Cysteine <=> ADP + Orthophosphate + gamma-L-Glutamyl-L-cysteine (R00894, EC 6.3.2.2). Catalysed by glutamate---cysteine ligase: gshA (THO17_28400).
2. gamma-L-Glutamyl-L-cysteine => Glutathione. ATP + gamma-L-Glutamyl-L-cysteine + Glycine <=> ADP + Orthophosphate + Glutathione (R00497, EC 6.3.2.3). Catalysed by glutathione synthase: gshB (THO17_24110).

Pimeloyl-ACP biosynthesis, BioC-BioH pathway, malonyl-ACP => pimeloyl-ACP (module M00572, partly present)
1. Malonyl-[acyl-carrier protein] => Malonyl-[acp] methyl ester. S-Adenosyl-L-methionine + Malonyl-[acyl-carrier protein] <=> S-Adenosyl-L-homocysteine + Malonyl-[acp] methyl ester (R09543, EC 2.1.1.197). Catalysed by malonyl-CoA O-methyltransferase: bioC (THO17_14910).
2. Malonyl-[acp] methyl ester => 3-Ketoglutaryl-[acp] methyl ester. Malonyl-[acp] methyl ester + Malonyl-[acyl-carrier protein] <=> 3-Ketoglutaryl-[acp] methyl ester + CO2 + Acyl-carrier protein (R10115, EC 2.3.1.179, 2.3.1.41). Catalysed by 3-oxoacyl-[acyl-carrier-protein] synthase I: fabB (THO17_24960); 3-oxoacyl-[acyl-carrier-protein] synthase II: fabF_1 (THO17_03220), fabF_2 (THO17_22700).
3. 3-Ketoglutaryl-[acp] methyl ester => 3-Hydroxyglutaryl-[acp] methyl ester. 3-Ketoglutaryl-[acp] methyl ester + NADPH + H+ <=> 3-Hydroxyglutaryl-[acp] methyl ester + NADP+ (R10116, EC 1.1.1.100). Catalysed by 3-oxoacyl-[acyl-carrier protein] reductase: fabG_1 (THO17_03200), THO17_20100, fabG_2 (THO17_26150).
4. 3-Hydroxyglutaryl-[acp] methyl ester => Enoylglutaryl-[acp] methyl ester. 3-Hydroxyglutaryl-[acp] methyl ester <=> Enoylglutaryl-[acp] methyl ester + H2O (R10117, EC 4.2.1.59). Catalysed by 3-hydroxyacyl-[acyl-carrier-protein] dehydratase: fabZ (THO17_32050).
5. Enoylglutaryl-[acp] methyl ester => Glutaryl-[acp] methyl ester. Reaction R10118.
6. Glutaryl-[acp] methyl ester => 3-Ketopimeloyl-[acp] methyl ester. Glutaryl-[acp] methyl ester + Malonyl-[acyl-carrier protein] <=> 3-Ketopimeloyl-[acp] methyl ester + CO2 + Acyl-carrier protein (R10119, EC 2.3.1.179, 2.3.1.41). Catalysed by 3-oxoacyl-[acyl-carrier-protein] synthase I: fabB; 3-oxoacyl-[acyl-carrier-protein] synthase II: fabF_1, fabF_2.
7. 3-Ketopimeloyl-[acp] methyl ester => 3-Hydroxypimeloyl-[acp] methyl ester. 3-Ketopimeloyl-[acp] methyl ester + NADPH + H+ <=> 3-Hydroxypimeloyl-[acp] methyl ester + NADP+ (R10120, EC 1.1.1.100). Catalysed by 3-oxoacyl-[acyl-carrier protein] reductase: fabG_1, THO17_20100, fabG_2.
8. 3-Hydroxypimeloyl-[acp] methyl ester => Enoylpimeloyl-[acp] methyl ester. 3-Hydroxypimeloyl-[acp] methyl ester <=> Enoylpimeloyl-[acp] methyl ester + H2O (R10121, EC 4.2.1.59). Catalysed by 3-hydroxyacyl-[acyl-carrier-protein] dehydratase: fabZ.
9. Enoylpimeloyl-[acp] methyl ester => Pimeloyl-[acyl-carrier protein] methyl ester. Reaction R10122.
10. Pimeloyl-[acyl-carrier protein] methyl ester => Pimeloyl-[acyl-carrier protein]. Reaction R09725.

Thiamine biosynthesis, prokaryotes, AIR (+ DXP/tyrosine) => TMP/TPP (module M00127, partly present)
1. Sulfur-carrier protein => Adenylyl-[sulfur-carrier protein]. Reaction R07459.
2. Adenylyl-[sulfur-carrier protein] => Thiocarboxy-[sulfur-carrier protein]. [Enzyme]-S-sulfanylcysteine + Adenylyl-[sulfur-carrier protein] + Reduced acceptor <=> AMP + Thiocarboxy-[sulfur-carrier protein] + [Enzyme]-cysteine + Acceptor (R07461, EC 2.8.1.4). Catalysed by tRNA uracil 4-sulfurtransferase: thiI (THO17_28280).
3. New starting compound: L-Tyrosine => Iminoglycine. L-Tyrosine + S-Adenosyl-L-methionine + Reduced acceptor <=> Iminoglycine + 4-Cresol + 5'-Deoxyadenosine + L-Methionine + Acceptor (R10246, EC 4.1.99.19). Catalysed by 2-iminoacetate synthase: thiH (THO17_01960).
4. 1-Deoxy-D-xylulose 5-phosphate + Iminoglycine + Thiocarboxy-[sulfur-carrier protein] => 2-[(2R,5Z)-2-Carboxy-4-methylthiazol-5(2H)-ylidene]ethyl phosphate. Reaction R10247.
5. 2-[(2R,5Z)-2-Carboxy-4-methylthiazol-5(2H)-ylidene]ethyl phosphate => 2-(2-Carboxy-4-methylthiazol-5-yl)ethyl phosphate. Reaction R09977.
6. New starting compound: Aminoimidazole ribotide => 4-Amino-2-methyl-5-(phosphooxymethyl)pyrimidine. Aminoimidazole ribotide + S-Adenosyl-L-methionine <=> 4-Amino-2-methyl-5-(phosphooxymethyl)pyrimidine + 5'-Deoxyadenosine + L-Methionine + Formate + CO (R03472, EC 4.1.99.17). Catalysed by phosphomethylpyrimidine synthase: thiC (THO17_01920).
7. 4-Amino-2-methyl-5-(phosphooxymethyl)pyrimidine => 4-Amino-5-hydroxymethyl-2-methylpyrimidine diphosphate. ATP + 4-Amino-2-methyl-5-(phosphooxymethyl)pyrimidine <=> ADP + 4-Amino-5-hydroxymethyl-2-methylpyrimidine diphosphate (R04509, EC 2.7.4.7). Catalysed by hydroxymethylpyrimidine kinase / phosphomethylpyrimidine kinase / thiamine-phosphate diphosphorylase: thiE (THO17_01930).
8. 4-Amino-5-hydroxymethyl-2-methylpyrimidine diphosphate + 2-(2-Carboxy-4-methylthiazol-5-yl)ethyl phosphate => Thiamin monophosphate. 4-Amino-5-hydroxymethyl-2-methylpyrimidine diphosphate + 2-(2-Carboxy-4-methylthiazol-5-yl)ethyl phosphate <=> Thiamin monophosphate + Diphosphate + CO2 (R10712, EC 2.5.1.3). Catalysed by hydroxymethylpyrimidine kinase / phosphomethylpyrimidine kinase / thiamine-phosphate diphosphorylase: thiE.
9. Thiamin monophosphate => Thiamin diphosphate. ATP + Thiamin monophosphate <=> ADP + Thiamin diphosphate (R00617, EC 2.7.4.16). Catalysed by thiamine-monophosphate kinase: thiL (THO17_20390).

NAD biosynthesis, aspartate => quinolinate => NAD (module M00115, partly present)
1. L-Aspartate => Iminoaspartate. L-Aspartate + Oxygen <=> Iminoaspartate + Hydrogen peroxide (R00481, EC 1.4.3.16). Catalysed by L-aspartate oxidase: nadB (THO17_30800).
2. Iminoaspartate => Quinolinate. Quinolinate + 2 H2O + Orthophosphate <=> Iminoaspartate + Glycerone phosphate (R04292, EC 2.5.1.72). Catalysed by quinolinate synthase: nadA (THO17_04210).
3. Quinolinate => Nicotinate D-ribonucleotide. Nicotinate D-ribonucleotide + Diphosphate + CO2 <=> Quinolinate + 5-Phospho-alpha-D-ribose 1-diphosphate (R03348, EC 2.4.2.19). Catalysed by nicotinate-nucleotide pyrophosphorylase (carboxylating): nadC (THO17_02610).
4. Nicotinate D-ribonucleotide => Deamino-NAD+. ATP + Nicotinate D-ribonucleotide <=> Diphosphate + Deamino-NAD+ (R03005, EC 2.7.7.18). Catalysed by nicotinate-nucleotide adenylyltransferase: nadD (THO17_10160).
5. Deamino-NAD+ => NAD+. Reaction R00189 or R00257.

Molybdenum cofactor biosynthesis, GTP => molybdenum cofactor (module M00880, partly present)
1. GTP => (8S)-3',8-Cyclo-7,8-dihydroguanosine 5'-triphosphate. GTP + S-Adenosyl-L-methionine + Reduced acceptor <=> (8S)-3',8-Cyclo-7,8-dihydroguanosine 5'-triphosphate + 5'-Deoxyadenosine + L-Methionine + Acceptor (R09394, EC 4.1.99.22). Catalysed by GTP 3',8-cyclase: moaA (THO17_32340).
2. (8S)-3',8-Cyclo-7,8-dihydroguanosine 5'-triphosphate => Precursor Z. (8S)-3',8-Cyclo-7,8-dihydroguanosine 5'-triphosphate + H2O <=> Precursor Z + Diphosphate (R11372, EC 4.6.1.17). Catalysed by cyclic pyranopterin monophosphate synthase: moaC (THO17_02690).
3. Precursor Z => Molybdopterin. Precursor Z + 2 Thiocarboxy-[sulfur-carrier protein] <=> Molybdopterin + 2 Sulfur-carrier protein (R09395, EC 2.8.1.12). Catalysed by molybdopterin synthase catalytic subunit: moaE (THO17_02710).
4. Molybdopterin => Adenylated molybdopterin. ATP + Molybdopterin <=> Diphosphate + Adenylated molybdopterin (R09726, EC 2.7.7.75). Catalysed by molybdopterin adenylyltransferase: moaB (THO17_32330).
5. Adenylated molybdopterin => Molybdoenzyme molybdenum cofactor. Reaction R09735.

Pyrimidine ribonucleotide biosynthesis, UMP => UDP/UTP,CDP/CTP (module M00052, partly present)
1. UMP <=> UDP. ATP + UMP <=> ADP + UDP (R00158, EC 2.7.4.22). Catalysed by uridylate kinase: pyrH (THO17_31960).
2. UDP <=> UTP. ATP + UDP <=> ADP + UTP (R00156, EC 2.7.4.6). Catalysed by nucleoside-diphosphate kinase: ndk.
3. UTP => CTP. Reaction R00571 or R00573.
4. CTP <=> CDP. ATP + CDP <=> ADP + CTP (R00570, EC 2.7.4.6). Catalysed by nucleoside-diphosphate kinase: ndk.

Further reactions
- Cobalt-sirohydrochlorin => Cobalt-factor III. Cobalt-sirohydrochlorin + S-Adenosyl-L-methionine <=> Cobalt-factor III + S-Adenosyl-L-homocysteine (R05808, EC 2.1.1.151). Catalysed by precorrin-2/cobalt-factor-2 C20-methyltransferase: THO17_14080.
- Cobalt-factor III => Cobalt-precorrin 4. S-Adenosyl-L-methionine + Cobalt-factor III + Reduced acceptor <=> S-Adenosyl-L-homocysteine + Cobalt-precorrin 4 + Acceptor (R11580, EC 2.1.1.272). Catalysed by precorrin-3B C17-methyltransferase / cobalt-factor III methyltransferase: cobJ (THO17_32570).
- Cobalt-precorrin 4 => Cobalt-precorrin 5A. Cobalt-precorrin 4 + S-Adenosyl-L-methionine <=> Cobalt-precorrin 5A + S-Adenosyl-L-homocysteine (R05810, EC 2.1.1.271). Catalysed by precorrin-4/cobalt-precorrin-4 C11-methyltransferase: cobM (THO17_32580).
- Cobalt-precorrin 5A => Cobalt-precorrin 5B. Cobalt-precorrin 5A + H2O <=> Cobalt-precorrin 5B + Acetaldehyde (R07772, EC 3.7.1.12). Catalysed by cobalt-precorrin 5A hydrolase: THO17_14070.
- Cobyrinate => Cob(II)yrinate a,c diamide. Cobyrinate + 2 L-Glutamine + 2 ATP + 2 H2O <=> Cob(II)yrinate a,c diamide + 2 L-Glutamate + 2 ADP + 2 Orthophosphate (R05815, EC 6.3.5.11). Catalysed by cobyrinic acid a,c-diamide synthase: THO17_14160.
- Precorrin 2 => Precorrin 3A. S-Adenosyl-L-methionine + Precorrin 2 <=> S-Adenosyl-L-homocysteine + Precorrin 3A + H+ (R03948, EC 2.1.1.130). Catalysed by precorrin-2/cobalt-factor-2 C20-methyltransferase: THO17_14080.
- Precorrin 3B => Precorrin 4. S-Adenosyl-L-methionine + Precorrin 3B <=> S-Adenosyl-L-homocysteine + Precorrin 4 (R05180, EC 2.1.1.131). Catalysed by precorrin-3B C17-methyltransferase / cobalt-factor III methyltransferase: cobJ.
- Precorrin 4 => Precorrin 5. S-Adenosyl-L-methionine + Precorrin 4 <=> S-Adenosyl-L-homocysteine + Precorrin 5 (R05181, EC 2.1.1.133). Catalysed by precorrin-4/cobalt-precorrin-4 C11-methyltransferase: cobM.
- Hydrogenobyrinate => Hydrogenobyrinate a,c diamide. Hydrogenobyrinate + 2 L-Glutamine + 2 ATP + 2 H2O <=> Hydrogenobyrinate a,c diamide + 2 Orthophosphate + 2 L-Glutamate + 2 ADP (R05224, EC 6.3.5.9). Catalysed by cobyrinic acid a,c-diamide synthase: THO17_14160.
- Hydrogenobyrinate a,c diamide => Cob(II)yrinate a,c diamide. Hydrogenobyrinate a,c diamide + Cobalt ion + ATP + H2O <=> Cob(II)yrinate a,c diamide + Orthophosphate + ADP + H+ (R05227, EC 6.6.1.2). Catalysed by cobaltochelatase CobN: cobN (THO17_32600).
- GTP => 2,5-Diamino-6-(5-phospho-D-ribosylamino)pyrimidin-4(3H)-one. GTP + 4 H2O <=> Formate + 2,5-Diamino-6-(5-phospho-D-ribosylamino)pyrimidin-4(3H)-one + 2 Orthophosphate (R00425, EC 3.5.4.25). Catalysed by GTP cyclohydrolase II: THO17_05710.
- 2,5-Diamino-6-(5-phospho-D-ribosylamino)pyrimidin-4(3H)-one => 5-Amino-6-(5'-phosphoribosylamino)uracil. 2,5-Diamino-6-(5-phospho-D-ribosylamino)pyrimidin-4(3H)-one + H2O <=> 5-Amino-6-(5'-phosphoribosylamino)uracil + Ammonia (R03459, EC 3.5.4.26). Catalysed by diaminohydroxyphosphoribosylaminopyrimidine deaminase / 5-amino-6-(5-phosphoribosylamino)uracil reductase: ribD (THO17_20410).
- 5-Amino-6-(5'-phosphoribosylamino)uracil => 5-Amino-6-(5'-phospho-D-ribitylamino)uracil. 5-Amino-6-(5'-phospho-D-ribitylamino)uracil + NADP+ <=> 5-Amino-6-(5'-phosphoribosylamino)uracil + NADPH + H+ (R03458, EC 1.1.1.193). Catalysed by diaminohydroxyphosphoribosylaminopyrimidine deaminase / 5-amino-6-(5-phosphoribosylamino)uracil reductase: ribD.
- 5-Amino-6-(5'-phospho-D-ribitylamino)uracil => 5-Amino-6-(1-D-ribitylamino)uracil. 5-Amino-6-(5'-phospho-D-ribitylamino)uracil + H2O <=> 5-Amino-6-(1-D-ribitylamino)uracil + Orthophosphate (R07280, EC 3.1.3.104). Catalysed by FMN hydrolase / 5-amino-6-(5-phospho-D-ribitylamino)uracil phosphatase: THO17_15620.
- Demethylmenaquinol => Menaquinol. Demethylmenaquinol + S-Adenosyl-L-methionine <=> Menaquinol + S-Adenosyl-L-homocysteine (R09736, EC 2.1.1.163). Catalysed by demethylmenaquinone methyltransferase / 2-methoxy-6-polyprenyl-1,4-benzoquinol methylase: ubiE (THO17_18150).
- 4-Hydroxybenzoate + all-trans-Polyprenyl diphosphate => 4-Hydroxy-3-polyprenylbenzoate. all-trans-Polyprenyl diphosphate + 4-Hydroxybenzoate <=> 4-Hydroxy-3-polyprenylbenzoate + Diphosphate (R05000, EC 2.5.1.39). Catalysed by 4-hydroxybenzoate polyprenyltransferase: ubiA (THO17_23500).
- 2-Methoxy-6-all-trans-polyprenyl-1,4-benzoquinol => 5-Methoxy-2-methyl-3-(all-trans-polyprenyl)benzene-1,4-diol. S-Adenosyl-L-methionine + 2-Methoxy-6-all-trans-polyprenyl-1,4-benzoquinol <=> S-Adenosyl-L-homocysteine + 5-Methoxy-2-methyl-3-(all-trans-polyprenyl)benzene-1,4-diol (R09737, EC 2.1.1.201). Catalysed by demethylmenaquinone methyltransferase / 2-methoxy-6-polyprenyl-1,4-benzoquinol methylase: ubiE.
- Coproporphyrin III => Fe-coproporphyrin III. Fe-coproporphyrin III + 2 H+ <=> Coproporphyrin III + Fe2+ (R11329, EC 4.99.1.9). Catalysed by protoporphyrin/coproporphyrin ferrochelatase: hemH.
- 7,8-Dihydroneopterin => 6-(Hydroxymethyl)-7,8-dihydropterin. 7,8-Dihydroneopterin <=> Glycolaldehyde + 6-(Hydroxymethyl)-7,8-dihydropterin (R03504, EC 4.1.2.25). Catalysed by 7,8-dihydroneopterin aldolase/epimerase/oxygenase: folB (THO17_29830).
- 6-(Hydroxymethyl)-7,8-dihydropterin => Dihydropteroate. 6-(Hydroxymethyl)-7,8-dihydropterin + 4-Aminobenzoate <=> Dihydropteroate + H2O (R03066, EC 2.5.1.15). Catalysed by dihydropteroate synthase: folP (THO17_29580).
- 6-Hydroxymethyl-7,8-dihydropterin diphosphate => Dihydropteroate. 6-Hydroxymethyl-7,8-dihydropterin diphosphate + 4-Aminobenzoate <=> Diphosphate + Dihydropteroate (R03067, EC 2.5.1.15). Catalysed by dihydropteroate synthase: folP.
- Dihydropteroate => Dihydrofolate. ATP + Dihydropteroate + L-Glutamate <=> ADP + Orthophosphate + Dihydrofolate (R02237, EC 6.3.2.12, 6.3.2.17). Catalysed by dihydrofolate synthase / folylpolyglutamate synthase: folC (THO17_05490).
- Dihydrofolate <=> Tetrahydrofolate. Tetrahydrofolate + NAD+ <=> Dihydrofolate + NADH + H+ (R00936, EC 1.5.1.3). Catalysed by dihydrofolate reductase: dfrA (THO17_16390).
- Dihydrofolate <=> Tetrahydrofolate. Tetrahydrofolate + NADP+ <=> Dihydrofolate + NADPH + H+ (R00939, EC 1.5.1.3). Catalysed by dihydrofolate reductase: dfrA.
- D-Glucose 1-phosphate => UDP-glucose. UTP + D-Glucose 1-phosphate <=> Diphosphate + UDP-glucose (R00289, EC 2.7.7.9). Catalysed by UTP--glucose-1-phosphate uridylyltransferase: galU (THO17_15520).
- Pantetheine 4'-phosphate => Dephospho-CoA. ATP + Pantetheine 4'-phosphate <=> Diphosphate + Dephospho-CoA (R03035, EC 2.7.7.3). Catalysed by pantetheine-phosphate adenylyltransferase: coaD (THO17_27020).
- L-Glutamine => Carbamoyl phosphate. 2 ATP + L-Glutamine + HCO3- + H2O <=> 2 ADP + Orthophosphate + L-Glutamate + Carbamoyl phosphate (R00575, EC 6.3.5.5). Catalysed by carbamoyl-phosphate synthase large subunit: carB (THO17_20290); carbamoyl-phosphate synthase small subunit: carA (THO17_20300).
- N-Carbamoyl-L-aspartate => (S)-Dihydroorotate. (S)-Dihydroorotate + H2O <=> N-Carbamoyl-L-aspartate (R01993, EC 3.5.2.3). Catalysed by dihydroorotase: THO17_26970.
- Orotate + 5-Phospho-alpha-D-ribose 1-diphosphate => Orotidine 5'-phosphate. Orotidine 5'-phosphate + Diphosphate <=> Orotate + 5-Phospho-alpha-D-ribose 1-diphosphate (R01870, EC 2.4.2.10). Catalysed by orotate phosphoribosyltransferase: pyrE (THO17_27570).
- Orotidine 5'-phosphate => UMP. Orotidine 5'-phosphate <=> UMP + CO2 (R00965, EC 4.1.1.23). Catalysed by orotidine-5'-phosphate decarboxylase: pyrF (THO17_32880).
- Dephospho-CoA => CoA. ATP + Dephospho-CoA <=> ADP + CoA (R00130, EC 2.7.1.24). Catalysed by dephospho-CoA kinase: coaE (THO17_02540).
- 8-Amino-7-(carboxyamino)nonanoate => Dethiobiotin. 8-Amino-7-(carboxyamino)nonanoate + ATP <=> Dethiobiotin + ADP + Orthophosphate (R12934, EC 6.3.3.3). Catalysed by dethiobiotin synthetase: bioD.
- 5,10-Methylenetetrahydrofolate <=> 5,10-Methenyltetrahydrofolate. 5,10-Methylenetetrahydrofolate + NADP+ <=> 5,10-Methenyltetrahydrofolate + NADPH (R01220, EC 1.5.1.5). Catalysed by methylenetetrahydrofolate dehydrogenase (NADP+) / methenyltetrahydrofolate cyclohydrolase: folD_1 (THO17_16550), folD_2 (THO17_18790).
- 5,10-Methenyltetrahydrofolate <=> 10-Formyltetrahydrofolate. 5,10-Methenyltetrahydrofolate + H2O <=> 10-Formyltetrahydrofolate + H+ (R01655, EC 3.5.4.9). Catalysed by methylenetetrahydrofolate dehydrogenase (NADP+) / methenyltetrahydrofolate cyclohydrolase: folD_1, folD_2.
- Chorismate => 4-Amino-4-deoxychorismate. Chorismate + L-Glutamine <=> 4-Amino-4-deoxychorismate + L-Glutamate (R01716, EC 2.6.1.85). Catalysed by para-aminobenzoate synthetase component I: pabB (THO17_11280).
- 4-Amino-4-deoxychorismate => 4-Aminobenzoate. 4-Amino-4-deoxychorismate <=> 4-Aminobenzoate + Pyruvate (R05553, EC 4.1.3.38). Catalysed by 4-amino-4-deoxychorismate lyase: pabC (THO17_04910).
- Heme => Heme O. Heme + H2O + trans,trans-Farnesyl diphosphate <=> Heme O + Diphosphate (R07411, EC 2.5.1.141). Catalysed by heme o synthase: cyoE (THO17_22330).
- GTP => 7,8-Dihydroneopterin 3'-triphosphate. GTP + H2O <=> 7,8-Dihydroneopterin 3'-triphosphate + Formate (R00424, EC 3.5.4.16). Catalysed by GTP cyclohydrolase IA: folE (THO17_13120).
- 4-Methyl-5-(2-phosphooxyethyl)thiazole + 4-Amino-5-hydroxymethyl-2-methylpyrimidine diphosphate => Thiamin monophosphate. 4-Amino-5-hydroxymethyl-2-methylpyrimidine diphosphate + 4-Methyl-5-(2-phosphooxyethyl)thiazole <=> Diphosphate + Thiamin monophosphate (R03223, EC 2.5.1.3). Catalysed by hydroxymethylpyrimidine kinase / phosphomethylpyrimidine kinase / thiamine-phosphate diphosphorylase: thiE.
- Dihydrofolate <=> Folate. Dihydrofolate + NAD+ <=> Folate + NADH + H+ (R02235, EC 1.5.1.3). Catalysed by dihydrofolate reductase: dfrA.
- Folate => Tetrahydrofolate. Tetrahydrofolate + 2 NAD+ <=> Folate + 2 NADH + 2 H+ (R00937, EC 1.5.1.3). Catalysed by dihydrofolate reductase: dfrA.
- Tetrahydrofolate <=> THF-L-glutamate. ATP + Tetrahydrofolate + L-Glutamate <=> ADP + Orthophosphate + THF-L-glutamate (R00942, EC 6.3.2.17). Catalysed by dihydrofolate synthase / folylpolyglutamate synthase: folC.
- Folate => Tetrahydrofolate. Tetrahydrofolate + 2 NADP+ <=> Folate + 2 NADPH + 2 H+ (R00940, EC 1.5.1.3). Catalysed by dihydrofolate reductase: dfrA.
- Dihydrofolate <=> Folate. Dihydrofolate + NADP+ <=> Folate + NADPH + H+ (R02236, EC 1.5.1.3). Catalysed by dihydrofolate reductase: dfrA.
- 4-Amino-5-hydroxymethyl-2-methylpyrimidine => 4-Amino-2-methyl-5-(phosphooxymethyl)pyrimidine. ATP + 4-Amino-5-hydroxymethyl-2-methylpyrimidine <=> ADP + 4-Amino-2-methyl-5-(phosphooxymethyl)pyrimidine (R03471, EC 2.7.1.49). Catalysed by hydroxymethylpyrimidine kinase / phosphomethylpyrimidine kinase / thiamine-phosphate diphosphorylase: thiE.
- Enzyme N6-(dihydrolipoyl)lysine <=> Enzyme N6-(lipoyl)lysine. Enzyme N6-(dihydrolipoyl)lysine + NAD+ <=> Enzyme N6-(lipoyl)lysine + NADH + H+ (R07618, EC 1.8.1.4). Catalysed by dihydrolipoyl dehydrogenase: lpdA_1 (THO17_09650), lpdA_2 (THO17_22530).
- L-Methionine => S-Adenosyl-L-methionine. Orthophosphate + Diphosphate + S-Adenosyl-L-methionine <=> ATP + L-Methionine + H2O (R00177, EC 2.5.1.6). Catalysed by S-adenosylmethionine synthetase: metK (THO17_24140).
- Nicotinamide => Nicotinate. Nicotinamide + H2O <=> Nicotinate + Ammonia (R01268, EC 3.5.1.19). Catalysed by nicotinamidase/pyrazinamidase: pncA (THO17_08470).
- Cob(I)alamin => Cobamide coenzyme. ATP + Cob(I)alamin <=> Triphosphate + Cobamide coenzyme (R01492, EC 2.5.1.17). Catalysed by cob(I)alamin adenosyltransferase: cobO_1, cobO_2.
- 5,6,7,8-Tetrahydromethanopterin => Tetrahydrosarcinapterin. ATP + 5,6,7,8-Tetrahydromethanopterin + L-Glutamate <=> ADP + Orthophosphate + Tetrahydrosarcinapterin (R09594, EC 6.3.2.33). Catalysed by tetrahydromethanopterin:alpha-L-glutamate ligase: THO17_21910.
- Reduced FMN => Dimethylbenzimidazole. Reduced FMN + Oxygen <=> Dimethylbenzimidazole + D-Erythrose 4-phosphate + H2O (R09083, EC 1.13.11.79). Catalysed by 5,6-dimethylbenzimidazole synthase: bluB (THO17_33910).
- 7,8-Dihydrobiopterin => Tetrahydrobiopterin. Tetrahydrobiopterin + NADP+ <=> 7,8-Dihydrobiopterin + NADPH + H+ (R11765, EC 1.5.1.3). Catalysed by dihydrofolate reductase: dfrA.
- THF-polyglutamate <=> THF-polyglutamate. ATP + THF-polyglutamate(n) + L-Glutamate <=> ADP + Orthophosphate + THF-polyglutamate(n+1) (R04241, EC 6.3.2.17). Catalysed by dihydrofolate synthase / folylpolyglutamate synthase: folC.

Other genes on the map
- folK (THO17_19950): 2-amino-4-hydroxy-6-hydroxymethyldihydropteridine diphosphokinase [K00950; EC 2.7.6.3]

Modules complete in this genome
- Adenine ribonucleotide biosynthesis, IMP => ADP,ATP (M00049)
- Glutathione biosynthesis, glutamate => glutathione (M00118)
- Pantothenate biosynthesis, valine/L-aspartate => pantothenate (M00119)
- Coenzyme A biosynthesis, pantothenate => CoA (M00120)
- Heme biosynthesis, plants and bacteria, glutamate => heme (M00121)
- Cobalamin biosynthesis, cobyrinate a,c-diamide => cobalamin (M00122)
- Biotin biosynthesis, pimeloyl-ACP/CoA => biotin (M00123)
- Pyridoxal phosphate biosynthesis, erythrose-4P => pyridoxal-P (M00124)
- Lipoic acid biosynthesis, plants and bacteria, octanoyl-ACP => dihydrolipoyl-E2/H (M00881)
